NAD(P) metabolism in Arabidopsis thaliana
Subsystem of PlantCellRBA_with_BIGGid (RBAgroup/RBA-models), a genome-scale metabolic model of Arabidopsis thaliana. It holds 8 reactions and 8 genes.

reaction | equation | compartment | EC | gene rule | PMID
AspOx_h: L-aspartate oxidase | Aspartate + O2, oxygen => Iminoaspartate + H+, proton + Hydrogen peroxide | chloroplast | 1.4.3.16 | AO [AT5G14760] | -
QuinPRPP_h: Quinolinate phosphoribosyl transferase | Quinolinate + 5-Phosphoribosyl 1-pyrophosphate + H+, proton => Nicotinate D-ribonucleotide + Diphosphate, Pyrophosphate + CO2, carbon dioxide | chloroplast | 2.4.2.19 | QPT [AT2G01350] | -
QuinS_h: Quinolinate synthase-SufE3 | Iminoaspartate + Dihydroxyacetone phosphate => Quinolinate + Orthophosphate + 2 H2O, water | chloroplast | 2.5.1.72 | QS [AT5G50210] | -
NADK1_c: NAD kinase 1 cytoplasmic | NAD+ + ATP => NADP+ + ADP + H+, proton | cytosol | 2.7.1.23 | NADK1 [AT3G21070] | -
NNATr_c: nicotinate nucleotide adenylyltransferase | Nicotinate D-ribonucleotide + ATP + H+, proton => Deamino-NAD+ + Diphosphate, Pyrophosphate | cytosol | 2.7.7.18 | NMNAT [AT5G55810] | -
NADS_c: Glutamine-dependent NAD synthase | Deamino-NAD+ + ATP + Glutamine + H2O, water => NAD+ + Glutamate + Adenosine 5-phosphate + Diphosphate, Pyrophosphate + H+, proton | cytosol | 6.3.5.1 | AT1G55090 | -
NADHK1_c: NADH kinase 3 cytoplasmic | NADH + ATP => NADPH + ADP + H+, proton | cytosol | 2.7.1.86 | NADK3 [AT1G78590] | -
NADK2_h: NAD kinase 2 chloroplastic | NAD+ + ATP => NADP+ + ADP + H+, proton | chloroplast | 2.7.1.23 | NADK2 [AT1G21640] | -

Genes: AO, QS, QPT, NMNAT, AT1G55090, NADK1, NADK3, NADK2